AGORA2 Escherichia coli KTE12: Aminobenzoate degradation
Organism: Escherichia coli KTE12
6 reactions and 6 genes.

- 4-hydroxybenzoate + proton ⇌ Carbon dioxide + Phenol in the cytosol. 4 hydroxybenzoate carboxy lyase phenol forming, encoded by WCQ_RS21275.
- 4-nitrophenyl phosphate(2-) + Water → proton + hydrogenphosphate + 4-Hydroxynitrobenzene, p-Nitrophenol in the cytosol. 4-Nitrophenyl phosphate phosphohydrolase (EC 3.1.3.1, 3.1.3.2, 3.1.3.41), encoded by WP_001297128.1 or WCQ_RS18185.
- anthranilate + ATP ⇌ N-Adenylylanthranilate + Diphosphate in the cytosol. ATP:anthranilate N-adenylyltransferase, encoded by WCQ_RS19380.
- 4-Aminobenzoate + 2 proton + Nicotinamide adenine dinucleotide phosphate - reduced + O2 → 4-Aminophenol + Carbon dioxide + Water + Nicotinamide adenine dinucleotide phosphate in the cytosol. 4-aminobenzoate,NADPH:oxygen oxidoreductase (1-hydroxylating, decarboxylating), encoded by WCQ_RS20460.
- 4-Aminobenzoate + 2 proton + Nicotinamide adenine dinucleotide - reduced + O2 → 4-Aminophenol + Carbon dioxide + Water + Nicotinamide adenine dinucleotide in the cytosol. 4-aminobenzoate,NADH:oxygen oxidoreductase (1-hydroxylating, decarboxylating), encoded by WCQ_RS20460.
- Benzamide + Water → benzoate + Ammonium in the cytosol. Acylamide aminohydrolase (EC 3.5.1.4), encoded by WCQ_RS18800.